One subsystem of Path2Models BMID000000140877, a genome-scale metabolic model of Legionella pneumophila subsp. pneumophila (strain Philadelphia 1 / ATCC 33152 / DSM 7513): 11 reactions and 7 genes.
The model assigns no subsystems; reactions are grouped by the KEGG pathway of their KEGG reaction, so a group may be only a fragment of its pathway. Arrows are two-way because the pipeline did not curate directions.

reaction | equation | compartment | EC | gene rule | PMID
D-fructose-1,6-bisphosphate D-glyceraldehyde-3-phosphate-lyase (glycerone-phosphate-forming) | D-fructofuranose 1,6-bisphosphate(4-) ⇌ D-glyceraldehyde 3-phosphate + glycerone phosphate | intracellular | 4.1.2.13 | lpg0470 | -
D-glyceraldehyde-3-phosphate aldose-ketose-isomerase | glycerone phosphate ⇌ D-glyceraldehyde 3-phosphate | intracellular | 5.3.1.1 | lpg2792 | -
D-Fructose 1-phosphate D-glyceraldehyde-3-phosphate-lyase | D-glyceraldehyde + glycerone phosphate ⇌ D-fructofuranose 1-phosphate(2-) | intracellular | 4.1.2.13 | lpg0470 | -
ATP:D-fructose-6-phosphate 1-phosphotransferase | H(+) + D-fructofuranose 1,6-bisphosphate(4-) + ADP ⇌ ATP + beta-D-fructofuranose 6-phosphate(2-) | intracellular | 2.7.1.11 | lpg1913 | -
D-mannose-6-phosphate aldose-ketose-isomerase | beta-D-fructofuranose 6-phosphate(2-) ⇌ D-mannopyranose 6-phosphate(2-) | intracellular | 5.3.1.8 | lpg2887 | -
D-mannose 6-phosphate 1,6-phosphomutase | alpha-D-mannose 1-phosphate(2-) ⇌ D-mannopyranose 6-phosphate(2-) | intracellular | 5.4.2.8 | lpg2486 | -
D-Fructose-1,6-bisphosphate 1-phosphohydrolase | H2O + D-fructofuranose 1,6-bisphosphate(4-) ⇌ beta-D-fructofuranose 6-phosphate(2-) + phosphate | intracellular | 3.1.3.11 | lpg1913 | -
diphosphate:D-fructose-6-phosphate 1-phosphotransferase | H(+) + D-fructofuranose 1,6-bisphosphate(4-) + phosphate ⇌ diphosphate(3-) + beta-D-fructofuranose 6-phosphate(2-) | intracellular | 2.7.1.90 | lpg1913 | -
GTP:alpha-D-mannose-1-phosphate guanylyltransferase | H(+) + GTP + alpha-D-mannose 1-phosphate(2-) ⇌ diphosphate(3-) + GDP-alpha-D-mannose | intracellular | 2.7.7.13 | lpg2887 | -
GDP:D-mannose-1-phosphate guanylyltransferase | H(+) + GDP-alpha-D-mannose + phosphate ⇌ H(+) + GDP(2-) + alpha-D-mannose 1-phosphate(2-) | intracellular | 2.7.7.22 | lpg2887 | -
R03234 | H(+) + NADPH + L-sorbose 1-phosphate ⇌ D-glucitol 6-phosphate + NADP(+) | intracellular | 1.1.1.- | lpg2250 or lpg2767 | -

Genes: lpg0470, lpg2792, lpg1913, lpg2887, lpg2486, lpg2250, lpg2767

Subsystem: Fructose and mannose metabolism